Pathway: beta-Lactam resistance - Neisseria meningitidis 510612 (serogroup A)
KEGG pathway nmx01501
Organism: Neisseria meningitidis 510612 (serogroup A) (Prokaryotes > Bacteria > Betaproteobacteria > Neisseria)
Derived from the reference map by orthology, which does not show that the pathway is active here.
Only part of this genome's gene assignments is listed here.
Class: Human Diseases > Drug resistance: antimicrobial

The beta-lactam antibiotics are the most widely used group of antibiotics, which exert their effect by interfering with the structural crosslinking of peptidoglycans in bacterial cell walls. Over the past decades, a rapid increase in the number of beta-lactam-resistant clinical isolates is observed. Bacterial resistance to beta-lactam antibiotics can be achieved by any of the following strategies: producing inactivating enzymes called beta-lactamases, altering the beta-lactam targets of penicillin-binding proteins (PBPs), reducing transport of beta-lactams into the periplasmic space via changes in porins, and using the mechanisms for exclusion of beta-lactams by way of efflux pumps. Resistance may result from intrinsic properties of organisms, through gene mutations, and through plasmid- and transposon-specified genes.

Interactions and regulation (reference wiring, genes placed by orthology):
- Key: -> activation, -| inhibition, => induced expression, =| repressed expression, --- binding, -+- dissociation, ..> indirect effect, -/- lost interaction, ... state change.
- porB -> beta-Lactam antibiotics
- beta-Lactam antibiotics -| ponA; penA; the complex of mtrD + mtrC + natC/mtrE

Genes:
- mtrC (NMA510612_2220): membrane fusion protein, multidrug efflux system [K03585]
- penA (NMA510612_2339): cell division protein FtsI (penicillin-binding protein 3) [K03587; EC 3.4.16.4]
- ponA (NMA510612_0730): penicillin-binding protein 1A [K05366; EC 2.4.99.28, 3.4.16.4]
- natC (NMA510612_2243): outer membrane protein [K12340]
- porB (NMA510612_0425): major outer membrane protein P.IB [K18133]
- mtrD (NMA510612_2219): multidrug efflux pump [K18138]
- mtrE (NMA510612_2218): outer membrane protein, multidrug efflux system [K18139]
